JX_bin_9_pep (JianfengLiu1/Biohydrogen_GEMs_iMeta): genome-scale metabolic model of an organism or community that the file does not name
File JX_bin_9_pep.xml in the GitHub repository JianfengLiu1/Biohydrogen_GEMs_iMeta.

The model has 1027 reactions, 754 metabolites and 329 genes. Metabolites by compartment: cytosol 518, extracellular space 119, periplasm 117.
The model file names no subsystems; reactions are grouped by the subsystem or pathway that their identifiers have in BiGG, VMH, KEGG or MetaCyc, so a group may be only a fragment of its pathway.

Subsystems (reactions, genes):
- Reactions with no subsystem: 126, 3
- Nucleotide Salvage Pathway: 82, 23
- Transport, Inner Membrane: 73, 13
- Alternate Carbon Metabolism: 61, 44
- Transport: 59, 28
- Cofactor and Prosthetic Group Biosynthesis: 52, 40
- Glycerophospholipid metabolism: 49, 3
- Transport, Outer Membrane Porin: 28, 0
- Cell Envelope Biosynthesis: 27, 15
- Arginine and proline metabolism: 26, 16
- Purine and Pyrimidine Biosynthesis: 21, 19
- Glycolysis / Gluconeogenesis: 20, 22
- Transport, extracellular: 19, 8
- Inorganic Ion Transport and Metabolism: 15, 9
- Pyrimidine metabolism: 15, 2
- Tyrosine, Tryptophan, and Phenylalanine Metabolism: 14, 13
- Amino Acid Metabolism: 13, 5
- Membrane Lipid Metabolism: 13, 5
- Murein Recycling: 13, 9
- Valine, leucine, and isoleucine metabolism: 12, 6
- Nucleotide Metabolism: 11, 3
- Folate Metabolism: 11, 11
- Murein Biosynthesis: 11, 5
- Methionine Metabolism: 10, 8
- ATP-driven transport: 10, 2
- Threonine and Lysine Metabolism: 10, 7
- Histidine metabolism: 10, 9
- Pentose phosphate pathway: 10, 11
- Cysteine Metabolism: 9, 6
- Metabolite Repair: 8, 2
- Glycine and Serine Metabolism: 7, 7
- Pyruvate metabolism: 7, 8
- Cofactor and Prosthetic Group Metabolism: 7, 6
- Glutamate metabolism: 7, 4
- Butanoate metabolism: 6, 4
- Transport, Outer Membrane: 6, 2
- Exchange and demand reactions: 5, 0
- Citric Acid Cycle: 5, 5
- Lipid Metabolism: 5, 2
- Fructose and mannose metabolism: 5, 4
- Purine metabolism: 5, 2
- Fatty Acid Degradation: 4, 1
- Selenoamino acid metabolism: 4, 2
- Lysine biosynthesis: 4, 2
- Alanine and Aspartate Metabolism: 4, 5
- Oxidative Phosphorylation: 4, 3
- Fatty acid synthesis: 4, 4
- Secondary transporters: 4, 3
- Central Metabolism: 3, 4
- Galactose metabolism: 3, 2
- Energy Metabolism: 3, 3
- Glyoxylate and dicarboxylate metabolism: 3, 3
- Terpenoid backbone biosynthesis: 3, 2
- Transport, solvent extrusion: 3, 1
- Fatty Acid Metabolism: 3, 0
- Xylan Metabolism: 3, 3
- Lipids: 2, 5
- Propanoate metabolism: 2, 2
- Nucleotides: 2, 1
- Purine metabolism (De novo): 2, 2
- Methylglyoxal Metabolism: 2, 3
- Aromatic Compound degradation: 2, 0
- Starch and sucrose metabolism: 2, 5
- Folate biosynthesis: 2, 1
- Polyprenyl Metabolism: 2, 1
- Oxidoreduction of electron transfer metabolites: 2, 0
- Glycine, serine and threonine metabolism: 2, 4
- Nitrogen metabolism: 2, 1
- Glucan Metabolism: 2, 2
- Amino acids and related molecules: 2, 2
- Biomass and maintenance functions: 2, 2
- Valine, leucine and isoleucine degradation: 2, 1
- TCA cycle: 2, 2
- PHAs Metabolism: 2, 0
- Aminosugar metabolism: 2, 1
- 1 2 Propanediol Catabolism: 1, 0
- Alternate Carbon: 1, 1
- Pantothenate and CoA biosynthesis: 1, 1
- Nucleotides and nucleic acids: 1, 1
- Pentose and glucuronate interconversions: 1, 1
- Aminosugars metabolism: 1, 0
- Alternate Carbon, Butanediol Metabolism: 1, 1
- IMP Biosynthesis: 1, 1
- Phenylalanine, tyrosine and tryptophan biosynthesis: 1, 1
- Alternate Carbon and Nitrogen source, D Amino acids Metabolism: 1, 0
- Iron uptake and metabolism: 1, 0
- One carbon pool by folate: 1, 2
- Amino acid metabolism: Alanine, Aspartate and Glutamate metabolism: 1, 0
- Glyoxylate Metabolism: 1, 0
- Glutathione metabolism: 1, 0
- Carbohydrate Metabolism: 1, 1
- Sulfite metabolism: 1, 0
- Fatty acid elongation: 1, 4
- Carbohydrates and related molecules: 1, 1
- Laminarine Metabolism: 1, 2
- NAD Metabolism: 1, 1
- Nicotinate and nicotinamide metabolism: 1, 1
- Other: 1, 0
- Ubiquinone and other terpenoid-quinone biosynthesis: 1, 0
- Energy Production and Conversion: 1, 1
- Anaplerotic Reactions: 1, 1
- Vitamins and Cofactor Biosynthesis: 1, 1
- CoA Biosynthesis: 1, 1
- Amino acid metabolism: Proline and Arginine metabolism: 1, 0
- Transport of unknown mechanism: 1, 0
- Cell Wall/Membrane/Envelope Metabolism: 1, 1
- UREA CYCLE: 1, 0
- Stickland Reaction: 1, 1
- Channel-type facilitator: 1, 2

Biomass reaction Biomass reaction: 0.000223 10-Formyltetrahydrofolate + 0.513689 L-Alanine + 0.000223 S-Adenosyl-L-methionine + 0.295792 L-Arginine + 0.241055 L-Asparagine + 0.241055 L-Aspartate + 54.1248 ATP + 0.005205 Calcium + 0.005205 Chloride + 0.000576 Coenzyme A + 0.0001 Co2+ + 0.133508 CTP + 0.000709 Copper + 0.09158 L-Cysteine + 0.026166 DATP + 0.027017 DCTP + 0.027017 DGTP + 0.026166 DTTP + 0.000223 Flavin adenine dinucleotide oxidized + 0.006715 Fe2+ + 0.007808 Iron (Fe3+) + 0.26316 L-Glutamine + 0.26316 L-Glutamate + 0.612638 Glycine + 0.215096 GTP + 48.6015 H2O + 0.094738 L-Histidine + 0.290529 L-Isoleucine + 0.195193 Potassium + 0.450531 L-Leucine + 0.343161 L-Lysine + 0.153686 L-Methionine + 0.008675 Magnesium + 0.000223 5,10-Methylenetetrahydrofolate + 0.000691 Manganese + 0.0001 Menaquinol 8 + 0.001831 Nicotinamide adenine dinucleotide + 0.000447 Nicotinamide adenine dinucleotide phosphate + 0.185265 L-Phenylalanine + 0.221055 L-Proline + 0.000223 Pyridoxal 5'-phosphate + 0.000223 Riboflavin C17H20N4O6 + 0.215792 L-Serine + 0.004338 Sulfate + 0.000223 5,6,7,8-Tetrahydrofolate + 0.000223 Thiamine diphosphate + 0.253687 L-Threonine + 0.056843 L-Tryptophan + 0.137896 L-Tyrosine + 0.1 Undecaprenyl-diphospho-N-acetylmuramoyl-(N-acetylglucosamine)-L-ala-D-glu-meso-2,6-diaminopimeloyl-D-ala-D-ala + 0.144104 UTP + 0.423162 L-Valine + 0.000341 Zinc => 53.95 ADP + 53.95 H+ + 53.9457 Phosphate + 0.773903 Diphosphate